# Glyoxylate and dicarboxylate metabolism - Escherichia coli SMS-3-5 (environmental)
KEGG pathway ecm00630
Organism: Escherichia coli SMS-3-5 (environmental) (Prokaryotes > Bacteria > Enterobacteria > Escherichia)
Projected from a reference pathway through KEGG orthologs, so not all of it need apply to this organism.
Class: Metabolism > Carbohydrate metabolism

## Glyoxylate cycle (module M00012, complete in this genome)
1. Acetyl-CoA + Oxaloacetate <=> Citrate. Citrate + CoA <=> Acetyl-CoA + H2O + Oxaloacetate (R00351, EC 2.3.3.1). Catalysed by citrate synthase: gltA (EcSMS35_0732).
2. Citrate <=> cis-Aconitate. Citrate <=> cis-Aconitate + H2O (R01325, EC 4.2.1.3). Catalysed by aconitate hydratase: EcSMS35_0794, acnA (EcSMS35_1853); aconitate hydratase 2 / 2-methylisocitrate dehydratase: acnB (EcSMS35_0128).
3. cis-Aconitate <=> Isocitrate. Isocitrate <=> cis-Aconitate + H2O (R01900, EC 4.2.1.3). Catalysed by aconitate hydratase: EcSMS35_0794, acnA; aconitate hydratase 2 / 2-methylisocitrate dehydratase: acnB.
4. Isocitrate => Glyoxylate. Isocitrate <=> Succinate + Glyoxylate (R00479, EC 4.1.3.1). Catalysed by isocitrate/methylisocitrate lyase: aceA (EcSMS35_4469).
5. Acetyl-CoA + Glyoxylate <=> (S)-Malate. (S)-Malate + CoA <=> Acetyl-CoA + H2O + Glyoxylate (R00472, EC 2.3.3.9). Catalysed by malate synthase: glcB (EcSMS35_3253), aceB (EcSMS35_4468).
6. (S)-Malate <=> Oxaloacetate. (S)-Malate + NAD+ <=> Oxaloacetate + NADH + H+ (R00342, EC 1.1.1.37). Catalysed by malate dehydrogenase: mdh (EcSMS35_3532).

## Further reactions
* Acetyl-CoA => Acetoacetyl-CoA. 2 Acetyl-CoA <=> CoA + Acetoacetyl-CoA (R00238, EC 2.3.1.9). Catalysed by acetyl-CoA C-acetyltransferase: EcSMS35_2992, atoB (EcSMS35_2373).
* (R)-Methylmalonyl-CoA <=> Succinyl-CoA (R00833, EC 5.4.99.2). Catalysed by methylmalonyl-CoA mutase: msm (EcSMS35_3053).
* 2-Phosphoglycolate => Glycolate. 2-Phosphoglycolate + H2O <=> Glycolate + Orthophosphate (R01334, EC 3.1.3.18). Catalysed by phosphoglycolate phosphatase: gph (EcSMS35_3661).
* Glycolate + Oxygen <=> Glyoxylate + Hydrogen peroxide (R00475, EC 1.1.3.15). Catalysed by glycolate dehydrogenase FAD-linked subunit: glcD (EcSMS35_3257); glycolate dehydrogenase FAD-binding subunit: glcE (EcSMS35_3256); glycolate dehydrogenase iron-sulfur subunit: glcF (EcSMS35_3255).
* Hydrogen peroxide => Oxygen. 2 Hydrogen peroxide <=> Oxygen + 2 H2O (R00009, EC 1.11.1.6). Catalysed by catalase: katE (EcSMS35_1459).
* Glycine => L-Serine. 5,10-Methylenetetrahydrofolate + Glycine + H2O <=> Tetrahydrofolate + L-Serine (R00945, EC 2.1.2.1). Catalysed by glycine hydroxymethyltransferase: glyA (EcSMS35_2704).
* Hydroxypyruvate => D-Glycerate. D-Glycerate + NAD+ <=> Hydroxypyruvate + NADH + H+ (R01388, EC 1.1.1.81). Catalysed by glyoxylate/hydroxypyruvate/2-ketogluconate reductase: tkrA (EcSMS35_3874); glyoxylate/hydroxypyruvate reductase: EcSMS35_2100.
* Hydroxypyruvate => D-Glycerate. D-Glycerate + NADP+ <=> Hydroxypyruvate + NADPH + H+ (R01392, EC 1.1.1.79, 1.1.1.81). Catalysed by glyoxylate/hydroxypyruvate/2-ketogluconate reductase: tkrA; glyoxylate/hydroxypyruvate reductase: EcSMS35_2100.
* Glycine => Ammonia. Glycine + Tetrahydrofolate + NAD+ <=> 5,10-Methylenetetrahydrofolate + Ammonia + CO2 + NADH + H+ (R01221, EC 1.4.1.27). Catalysed by glycine cleavage system P protein (glycine dehydrogenase): gcvP (EcSMS35_3035); dihydrolipoyl dehydrogenase: lpdA (EcSMS35_0126); glycine cleavage system T protein (aminomethyltransferase): gcvT (EcSMS35_3037); glycine cleavage system H protein: gcvH (EcSMS35_3036).
* L-Glutamate => L-threo-3-Methylaspartate. L-threo-3-Methylaspartate <=> L-Glutamate (R00262, EC 5.4.99.1). Catalysed by methylaspartate mutase sigma subunit: mamA (EcSMS35_0752); methylaspartate mutase epsilon subunit: mutE (EcSMS35_0750).
* L-threo-3-Methylaspartate => Mesaconate. L-threo-3-Methylaspartate <=> Mesaconate + Ammonia (R03696, EC 4.3.1.2). Catalysed by methylaspartate ammonia-lyase: EcSMS35_0749.
* Glyoxylate => 2-Hydroxy-3-oxopropanoate. 2 Glyoxylate <=> 2-Hydroxy-3-oxopropanoate + CO2 (R00013, EC 4.1.1.47). Catalysed by tartronate-semialdehyde synthase: gcxC (EcSMS35_4866), gcl (EcSMS35_0550).
* Formate <=> CO2. Formate + NAD+ <=> H+ + CO2 + NADH (R00519, EC 1.17.1.9). Catalysed by formate dehydrogenase major subunit: fdoG (EcSMS35_4280); formate dehydrogenase iron-sulfur subunit: fdoH (EcSMS35_4279); formate dehydrogenase subunit gamma: fdoI (EcSMS35_4278).
* Oxalyl-CoA => Formyl-CoA. Oxalyl-CoA <=> Formyl-CoA + CO2 (R01908, EC 4.1.1.8). Catalysed by oxalyl-CoA decarboxylase: EcSMS35_2523.
* Formyl-CoA => Oxalyl-CoA + Formate. Formyl-CoA + Oxalate <=> Formate + Oxalyl-CoA (R07290, EC 2.8.3.16). Catalysed by formyl-CoA transferase: frc (EcSMS35_2524).
* Glycolaldehyde <=> Glycolate. Glycolaldehyde + NAD+ + H2O <=> Glycolate + NADH + H+ (R01333, EC 1.2.1.21). Catalysed by lactaldehyde dehydrogenase / glycolaldehyde dehydrogenase: aldA (EcSMS35_1757).
* Glycolate <=> Glyoxylate. Glycolate + NADP+ <=> Glyoxylate + NADPH + H+ (R00465, EC 1.1.1.79). Catalysed by glyoxylate/hydroxypyruvate/2-ketogluconate reductase: tkrA; glyoxylate/hydroxypyruvate reductase: EcSMS35_2100.
* Glycolate => Glyoxylate. Glycolate + Acceptor <=> Glyoxylate + Reduced acceptor (R00476, EC 1.1.99.14). Catalysed by glycolate dehydrogenase FAD-linked subunit: glcD; glycolate dehydrogenase FAD-binding subunit: glcE; glycolate dehydrogenase iron-sulfur subunit: glcF.
* L-Glutamate => L-Glutamine. ATP + L-Glutamate + Ammonia <=> ADP + Orthophosphate + L-Glutamine (R00253, EC 6.3.1.2). Catalysed by glutamine synthetase: glnA (EcSMS35_4255).
* Hydroxypyruvate <=> 2-Hydroxy-3-oxopropanoate (R01394, EC 5.3.1.22). Catalysed by hydroxypyruvate isomerase: gcxI (EcSMS35_4865), hyi (EcSMS35_0551).
* D-Glycerate <=> 2-Hydroxy-3-oxopropanoate. D-Glycerate + NAD+ <=> 2-Hydroxy-3-oxopropanoate + NADH + H+ (R01745, EC 1.1.1.60). Catalysed by 2-hydroxy-3-oxopropionate reductase: EcSMS35_0552, gcxR (EcSMS35_4864), garR (EcSMS35_3420).
* D-Glycerate <=> 2-Hydroxy-3-oxopropanoate. D-Glycerate + NADP+ <=> 2-Hydroxy-3-oxopropanoate + NADPH + H+ (R01747, EC 1.1.1.60). Catalysed by 2-hydroxy-3-oxopropionate reductase: EcSMS35_0552, gcxR, garR.
* D-Glycerate => 2-Phospho-D-glycerate. D-Glycerate + ATP <=> 2-Phospho-D-glycerate + ADP (R08572, EC 2.7.1.165). Catalysed by glycerate 2-kinase: garK (EcSMS35_3419), EcSMS35_0559, gcxK (EcSMS35_4863).
* Acetate => Acetyl-CoA. ATP + Acetate + CoA <=> AMP + Diphosphate + Acetyl-CoA (R00235, EC 6.2.1.1). Catalysed by acetyl-CoA synthetase: acsA (EcSMS35_4531).
* (R,R)-Tartaric acid <=> Oxaloacetate. (R,R)-Tartaric acid <=> Oxaloacetate + H2O (R00339, EC 4.2.1.32). Catalysed by L(+)-tartrate dehydratase alpha subunit: ddtA (EcSMS35_3354); L(+)-tartrate dehydratase beta subunit: ttdB (EcSMS35_3355).
* 4-Hydroxy-2-oxoglutarate <=> Pyruvate + Glyoxylate (R00470, EC 4.1.3.42). Catalysed by 2-dehydro-3-deoxyphosphogluconate aldolase / (4S)-4-hydroxy-2-oxoglutarate aldolase: eda (EcSMS35_1337).
* N-Formylderivatives => Formate. 10-Formyltetrahydrofolate + H2O <=> Formate + Tetrahydrofolate (R00944, EC 3.5.1.10). Catalysed by formyltetrahydrofolate deformylase: purU (EcSMS35_1909).
* Ethylene glycol <=> Glycolaldehyde. Ethylene glycol + NAD+ <=> Glycolaldehyde + NADH + H+ (R01781, EC 1.1.1.77). Catalysed by lactaldehyde reductase: fucO (EcSMS35_2939).
* meso-Tartaric acid <=> 2-Hydroxy-3-oxosuccinate. meso-Tartaric acid + NAD+ <=> 2-Hydroxy-3-oxosuccinate + NADH + H+ (R02545, EC 1.1.1.93). Catalysed by tartrate dehydrogenase/decarboxylase / D-malate dehydrogenase: ttuC (EcSMS35_1388).
* (R,R)-Tartaric acid <=> 2-Hydroxy-3-oxosuccinate. (R,R)-Tartaric acid + NAD+ <=> 2-Hydroxy-3-oxosuccinate + NADH + H+ (R06180, EC 1.1.1.93). Catalysed by tartrate dehydrogenase/decarboxylase / D-malate dehydrogenase: ttuC.

## Modules complete in this genome
* Glyoxylate cycle (M00012)
* Glycine cleavage system (M00621)
